Transport, periplasmatic in Klebsiella pneumoniae subsp pneumoniae KPNIH10 (part 2 of 3)
Subsystem of AGORA2 Klebsiella pneumoniae subsp pneumoniae KPNIH10, a genome-scale metabolic model of Klebsiella pneumoniae subsp pneumoniae KPNIH10, version 2.01. It holds 492 reactions.
Reactions are grouped by the subsystem they have in other AGORA2 strains.

167. Free Diffusion, periplasmatic (r1421pp)
   formaldehyde [periplasm] <=> formaldehyde [cytoplasm]

168. 5-Fluorocytosine diffusion extracellular to periplasm (FCSNtex)
   5-Fluorocytosine [extracellular] <=> 5-Fluorocytosine [periplasm]

169. 5-fluorocytosine transport via Faciliated Diffusion, periplasmatic (FCSNtpp)
   5-Fluorocytosine [periplasm] <=> 5-Fluorocytosine [cytoplasm]

170. Fe2+ diffusion extracellular to periplasm (FE2tex)
   Fe2+ [extracellular] <=> Fe2+ [periplasm]

171. iron (II) transport via ABC system, periplasmatic (FE2abcpp)
   ATP [cytoplasm] + Fe2+ [periplasm] + Water [cytoplasm] => ADP [cytoplasm] + Fe2+ [cytoplasm] + proton [cytoplasm] + hydrogenphosphate [cytoplasm]

172. Fe3+ diffusion extracellular to periplasm (FE3tex)
   Fe3+ [extracellular] <=> Fe3+ [periplasm]

173. iron (III) transport via ABC system, periplasmatic (FE3abcpp), EC 3.6.3.30
   ATP [cytoplasm] + Fe3+ [periplasm] + Water [cytoplasm] => ADP [cytoplasm] + Fe3+ [cytoplasm] + proton [cytoplasm] + hydrogenphosphate [cytoplasm]

174. iron III transport, periplasmatic (FE3t4pp)
   Fe3+ [periplasm] => Fe3+ [cytoplasm]

175. Ferrichrome diffusion extracellular to periplasm (FECRMtex)
   Ferrichrome [extracellular] <=> Ferrichrome [periplasm]

176. Ferrichrome transport via ABC module, periplasmatic (FECRMabcpp), EC 3.6.3.34
   ATP [cytoplasm] + Ferrichrome [periplasm] + Water [cytoplasm] => ADP [cytoplasm] + Ferrichrome [cytoplasm] + proton [cytoplasm] + hydrogenphosphate [cytoplasm]

177. Formate diffusion extracellular to periplasm (FORtex)
   Formate [extracellular] <=> Formate [periplasm]

178. formate transport in via proton symport, periplasmatic (FORt2rpp)
   Formate [periplasm] + proton [periplasm] <=> Formate [cytoplasm] + proton [cytoplasm]

179. D-Fructose diffusion extracellular to periplasm (FRUtex)
   D-Fructose [extracellular] <=> D-Fructose [periplasm]

180. D-fructose transport via PEP:Pyr PTS, periplasmatic (FRUptspp)
   D-Fructose [periplasm] + Phosphoenolpyruvate [cytoplasm] => D-Fructose 1-phosphate [cytoplasm] + Pyruvate [cytoplasm]

181. Transport of D-Fructose via Uniport, periplasmatic (FRUt1rpp)
   D-Fructose [periplasm] <=> D-Fructose [cytoplasm]

182. L-Fucose 1-phosphate diffusion extracellular to periplasm (FUC1P_Ltex)
   L-Fucose 1-phosphate [extracellular] <=> L-Fucose 1-phosphate [periplasm]

183. Fucose 1-phosphate transport via phosphate antiport, periplasmatic (F1PPtpp)
   L-Fucose 1-phosphate [periplasm] + 2 hydrogenphosphate [cytoplasm] <=> L-Fucose 1-phosphate [cytoplasm] + 2 hydrogenphosphate [periplasm]

184. L-fucose diffusion extracellular to periplasm (FUC_Ltex)
   L-fucose [extracellular] <=> L-fucose [periplasm]

185. L-fucose transport via proton symport (2 per proton), periplasmatic (FUCt2_1pp)
   2 L-fucose [periplasm] + proton [periplasm] <=> 2 L-fucose [cytoplasm] + proton [cytoplasm]

186. Fumarate diffusion extracellular to periplasm (FUMtex)
   Fumarate [extracellular] <=> Fumarate [periplasm]

187. Fumarate transport via proton symport (2 H), periplasmatic (FUMt2_2pp)
   Fumarate [periplasm] + 2 proton [periplasm] => Fumarate [cytoplasm] + 2 proton [cytoplasm]

188. Fumarate transport via diffusion, periplasmatic (FUMtpp)
   Fumarate [cytoplasm] <=> Fumarate [periplasm]

189. D-Glucose 6-phosphate diffusion extracellular to periplasm (G6Ptex)
   D-Glucose 6-phosphate [extracellular] <=> D-Glucose 6-phosphate [periplasm]

190. Glucose-6-phosphate transport via phosphate antiport, periplasmatic (G6Pt6_2pp)
   D-Glucose 6-phosphate [periplasm] + 2 hydrogenphosphate [cytoplasm] => D-Glucose 6-phosphate [cytoplasm] + 2 hydrogenphosphate [periplasm]

191. D-Galactonate diffusion extracellular to periplasm (GALCTN_Dtex)
   D-Galactonate [extracellular] <=> D-Galactonate [periplasm]

192. D-galactonate transport via proton symport, reversible, periplasmatic (GALCTNt2rpp)
   D-Galactonate [periplasm] + proton [periplasm] <=> D-Galactonate [cytoplasm] + proton [cytoplasm]

193. D-Galactarate diffusion extracellular to periplasm (GALCT_Dtex)
   D-Galactarate [extracellular] <=> D-Galactarate [periplasm]

194. galactarate transport in via proton symport, periplasmatic (GALACtpp)
   D-Galactarate [periplasm] + proton [periplasm] <=> D-Galactarate [cytoplasm] + proton [cytoplasm]

195. galactitol diffusion extracellular to periplasm (GALTtex)
   galactitol [extracellular] <=> galactitol [periplasm]

196. Galactitol transport via PEP:Pyr PTS, periplasmatic (GALTptspp)
   galactitol [periplasm] + Phosphoenolpyruvate [cytoplasm] => Galactitol 1-phosphate [cytoplasm] + Pyruvate [cytoplasm]

197. galacturonate transport in via proton symport, periplasmatic (GALURt2rpp)
   D-Galacturonate [cytoplasm] + proton [cytoplasm] <=> D-Galacturonate [periplasm] + proton [periplasm]

198. D-Galacturonate diffusion extracellular to periplasm (GALURtex)
   D-Galacturonate [extracellular] <=> D-Galacturonate [periplasm]

199. D-Galactose diffusion extracellular to periplasm (GALtex)
   D-Galactose [extracellular] <=> D-Galactose [periplasm]

200. D-galactose transport via ABC system, periplasmatic (GALabcpp), EC 3.6.3.17
   ATP [cytoplasm] + D-Galactose [periplasm] + Water [cytoplasm] => ADP [cytoplasm] + D-Galactose [cytoplasm] + proton [cytoplasm] + hydrogenphosphate [cytoplasm]

201. Galactose Transport (Uniport), periplasmatic (GALt1rpp)
   D-Galactose [periplasm] <=> D-Galactose [cytoplasm]

202. D-Galactose Transport via Proton Symport, periplasmatic (GALt2_2ipp)
   D-Galactose [periplasm] + 2 proton [periplasm] => D-Galactose [cytoplasm] + 2 proton [cytoplasm]

203. D-Glucosamine diffusion extracellular to periplasm (GAMtex)
   D-Glucosamine [extracellular] <=> D-Glucosamine [periplasm]

204. D-glucosamine transport via PEP:Pyr PTS, periplasmatic (GAMptspp)
   D-Glucosamine [periplasm] + Phosphoenolpyruvate [cytoplasm] => D-Glucosamine 6-phosphate [cytoplasm] + Pyruvate [cytoplasm]

205. Glycocholate diffusion extracellular to periplasm (GCHOLAtex)
   glycocholate [extracellular] <=> glycocholate [periplasm]

206. D-gluconate diffusion extracellular to periplasm (GLCNtex)
   D-gluconate [extracellular] <=> D-gluconate [periplasm]

207. D-gluconate transport via proton symport, reversible, periplasmatic (GLCNt2rpp)
   D-gluconate [periplasm] + proton [periplasm] <=> D-gluconate [cytoplasm] + proton [cytoplasm]

208. D-glucarate(2-) diffusion extracellular to periplasm (GLCRtex)
   D-glucarate(2-) [extracellular] <=> D-glucarate(2-) [periplasm]

209. glucarate transport in via proton symport, periplasmatic (GLCRt2pp)
   D-glucarate(2-) [periplasm] + proton [periplasm] <=> D-glucarate(2-) [cytoplasm] + proton [cytoplasm]

210. D-glucuronate diffusion extracellular to periplasm (GLCURtex)
   D-glucuronate [extracellular] <=> D-glucuronate [periplasm]

211. glucuronate transport in via proton symport, periplasmatic (GLCURt2rpp)
   D-glucuronate [periplasm] + proton [periplasm] <=> D-glucuronate [cytoplasm] + proton [cytoplasm]

212. D-glucose diffusion extracellular to periplasm (GLC_Dtex)
   D-glucose [extracellular] <=> D-glucose [periplasm]

213. D-glucose transport via ABC system, periplasmatic (GLCabcpp), EC 3.6.3.17
   ATP [cytoplasm] + D-glucose [periplasm] + Water [cytoplasm] => ADP [cytoplasm] + D-glucose [cytoplasm] + proton [cytoplasm] + hydrogenphosphate [cytoplasm]

214. D-glucose transport via PEP:Pyr PTS, periplasmatic (GLCptspp)
   D-glucose [periplasm] + Phosphoenolpyruvate [cytoplasm] => D-Glucose 6-phosphate [cytoplasm] + Pyruvate [cytoplasm]

215. D-glucose transport in via proton symport, periplasmatic (GLCt2pp)
   D-glucose [periplasm] + proton [periplasm] => D-glucose [cytoplasm] + proton [cytoplasm]

216. L-glutamine diffusion extracellular to periplasm (GLN_Ltex)
   L-glutamine [extracellular] <=> L-glutamine [periplasm]

217. L-glutamine transport via ABC system, periplasmatic (GLNabcpp), EC 3.6.3.21
   ATP [cytoplasm] + L-glutamine [periplasm] + Water [cytoplasm] => ADP [cytoplasm] + L-glutamine [cytoplasm] + proton [cytoplasm] + hydrogenphosphate [cytoplasm]

218. L-glutamate diffusion extracellular to periplasm (GLU_Ltex)
   L-glutamate [extracellular] <=> L-glutamate [periplasm]

219. L-glutamate transport via ABC system, periplasmatic (GLUabcpp), EC 3.6.3.21
   ATP [cytoplasm] + L-glutamate [periplasm] + Water [cytoplasm] => ADP [cytoplasm] + L-glutamate [cytoplasm] + proton [cytoplasm] + hydrogenphosphate [cytoplasm]

220. L-glutamate transport via proton symport, reversible, periplasmatic (GLUt2rpp)
   L-glutamate [periplasm] + proton [periplasm] <=> L-glutamate [cytoplasm] + proton [cytoplasm]

221. Major Facilitator (Mfs) Tcdb:2.A.18.6.3, periplasmatic (r1144pp)
   L-glutamate [periplasm] + Sodium [periplasm] => L-glutamate [cytoplasm] + Sodium [cytoplasm]

222. Glycyl-L-asparagine diffusion extracellular to periplasm (GLYASNtex)
   Glycyl-L-asparagine [extracellular] <=> Glycyl-L-asparagine [periplasm]

223. Glycyl-L-asparagine transport via ABC system, periplasmatic (GLYASNabcpp)
   ATP [cytoplasm] + Glycyl-L-asparagine [periplasm] + Water [cytoplasm] => ADP [cytoplasm] + Glycyl-L-asparagine [cytoplasm] + proton [cytoplasm] + hydrogenphosphate [cytoplasm]

224. Glycyl-L-aspartate diffusion extracellular to periplasm (GLYASPtex)
   Glycyl-L-aspartate [extracellular] <=> Glycyl-L-aspartate [periplasm]

225. Glycyl-L-aspartate transport via ABC system, periplasmatic (GLYASPabcpp)
   ATP [cytoplasm] + Glycyl-L-aspartate [periplasm] + Water [cytoplasm] => ADP [cytoplasm] + Glycyl-L-aspartate [cytoplasm] + proton [cytoplasm] + hydrogenphosphate [cytoplasm]

226. glycine betaine diffusion extracellular to periplasm (GLYBtex)
   glycine betaine [extracellular] <=> glycine betaine [periplasm]

227. Glycine betaine transport via ABC system, periplasmatic (GLYBabcpp)
   ATP [cytoplasm] + glycine betaine [periplasm] + Water [cytoplasm] => ADP [cytoplasm] + glycine betaine [cytoplasm] + proton [cytoplasm] + hydrogenphosphate [cytoplasm]

228. Glycine betaine transport via proton symport, reversible, periplasmatic (GLYBt2rpp)
   glycine betaine [periplasm] + proton [periplasm] <=> glycine betaine [cytoplasm] + proton [cytoplasm]

229. Glycerol 3-phosphate diffusion extracellular to periplasm (GLYC3Ptex)
   Glycerol 3-phosphate [extracellular] <=> Glycerol 3-phosphate [periplasm]

230. sn-Glycerol 3-phosphate transport via ABC system, periplasmatic (GLYC3Pabcpp), EC 3.6.3.20
   ATP [cytoplasm] + Glycerol 3-phosphate [periplasm] + Water [cytoplasm] => ADP [cytoplasm] + Glycerol 3-phosphate [cytoplasm] + proton [cytoplasm] + hydrogenphosphate [cytoplasm]

231. glycerol-3-phosphate transport in via proton symport irreversible, periplasmatic (GLYC3Ptipp)
   Glycerol 3-phosphate [periplasm] + proton [periplasm] => Glycerol 3-phosphate [cytoplasm] + proton [cytoplasm]

232. Gly-Cys diffusion extracellular to periplasm (GLYCYStex)
   Gly-Cys [extracellular] <=> Gly-Cys [periplasm]

233. Gly-Cys ABC transporter, periplasmatic (GLYCYSabcpp)
   ATP [cytoplasm] + Gly-Cys [periplasm] + Water [cytoplasm] => ADP [cytoplasm] + Gly-Cys [cytoplasm] + proton [cytoplasm] + hydrogenphosphate [cytoplasm]

234. Glycerol diffusion extracellular to periplasm (GLYCtex)
   Glycerol [extracellular] <=> Glycerol [periplasm]

235. Glycerol Transport via Channel, periplasmatic (GLYCtpp)
   Glycerol [cytoplasm] <=> Glycerol [periplasm]

236. Glycyl-L-glutamine diffusion extracellular to periplasm (GLYGLNtex)
   Glycyl-L-glutamine [extracellular] <=> Glycyl-L-glutamine [periplasm]

237. Glycyl-L-glutamine transport via ABC system, periplasmatic (GLYGLNabcpp)
   ATP [cytoplasm] + Glycyl-L-glutamine [periplasm] + Water [cytoplasm] => ADP [cytoplasm] + Glycyl-L-glutamine [cytoplasm] + proton [cytoplasm] + hydrogenphosphate [cytoplasm]

238. Glycyl-L-glutamate diffusion extracellular to periplasm (GLYGLUtex)
   Glycyl-L-glutamate [extracellular] <=> Glycyl-L-glutamate [periplasm]

239. Glycyl-L-glutamate transport via ABC system, periplasmatic (GLYGLUabcpp)
   ATP [cytoplasm] + Glycyl-L-glutamate [periplasm] + Water [cytoplasm] => ADP [cytoplasm] + Glycyl-L-glutamate [cytoplasm] + proton [cytoplasm] + hydrogenphosphate [cytoplasm]

240. Glycylleucine diffusion extracellular to periplasm (GLYLEUtex)
   Glycylleucine [extracellular] <=> Glycylleucine [periplasm]

241. Transport of Glycylleucine by the Apical Pept1 Amino Acid Transporters, periplasmatic (GLYLEUPEPT1tcpp)
   Glycylleucine [periplasm] + proton [periplasm] => Glycylleucine [cytoplasm] + proton [cytoplasm]

242. Glycyl-L-methionine diffusion extracellular to periplasm (GLYMETtex)
   Glycyl-L-methionine [extracellular] <=> Glycyl-L-methionine [periplasm]

243. Glycyl-L-methionine transport via ABC system, periplasmatic (GLYMETabcpp)
   ATP [cytoplasm] + Glycyl-L-methionine [periplasm] + Water [cytoplasm] => ADP [cytoplasm] + Glycyl-L-methionine [cytoplasm] + proton [cytoplasm] + hydrogenphosphate [cytoplasm]

244. Glycylphenylalanine diffusion extracellular to periplasm (GLYPHEtex)
   Glycylphenylalanine [extracellular] <=> Glycylphenylalanine [periplasm]

245. Glycyl-L-phenylalanine transport via ABC system, periplasmatic (GLYPHEabcpp)
   ATP [cytoplasm] + Glycylphenylalanine [periplasm] + Water [cytoplasm] => ADP [cytoplasm] + Glycylphenylalanine [cytoplasm] + proton [cytoplasm] + hydrogenphosphate [cytoplasm]

246. Glycylproline diffusion extracellular to periplasm (GLYPROtex)
   Glycylproline [extracellular] <=> Glycylproline [periplasm]

247. Glycyl-L-proline transport via ABC system, periplasmatic (GLYPROabcpp)
   ATP [cytoplasm] + Glycylproline [periplasm] + Water [cytoplasm] => ADP [cytoplasm] + Glycylproline [cytoplasm] + proton [cytoplasm] + hydrogenphosphate [cytoplasm]

248. Glycyl-L-tyrosine diffusion extracellular to periplasm (GLYTYRtex)
   Glycyl-L-tyrosine [extracellular] <=> Glycyl-L-tyrosine [periplasm]

249. Glycyl-L-tyrosine transport via ABC system, periplasmatic (GLYTYRabcpp)
   ATP [cytoplasm] + Glycyl-L-tyrosine [periplasm] + Water [cytoplasm] => ADP [cytoplasm] + Glycyl-L-tyrosine [cytoplasm] + proton [cytoplasm] + hydrogenphosphate [cytoplasm]

250. Glycine diffusion extracellular to periplasm (GLYtex)
   Glycine [extracellular] <=> Glycine [periplasm]

251. Glycine Reversible Transport via Proton Symport, periplasmatic (GLYt2rpp)
   Glycine [periplasm] + proton [periplasm] <=> Glycine [cytoplasm] + proton [cytoplasm]

252. Guanosine diffusion extracellular to periplasm (GSNtex)
   Guanosine [extracellular] <=> Guanosine [periplasm]

253. Guanosine Transport in via Proton Symport Reversible, periplasmatic (GSNt2rpp)
   Guanosine [periplasm] + proton [periplasm] <=> Guanosine [cytoplasm] + proton [cytoplasm]

254. Water diffusion extracellular to periplasm (H2Otex)
   Water [extracellular] <=> Water [periplasm]

255. H2O Transport via Diffusion, periplasmatic (H2Otpp)
   Water [periplasm] <=> Water [cytoplasm]

256. hydrogen transport, periplasmatic (H2tdpp)
   Hydrogen [cytoplasm] <=> Hydrogen [periplasm]

257. Hydrogen diffusion extracellular to periplasm (H2tex)
   Hydrogen [extracellular] <=> Hydrogen [periplasm]

258. Hexadecanoate (n-C16:0) diffusion extracellular to periplasm (HDCAtex)
   Hexadecanoate (n-C16:0) [extracellular] <=> Hexadecanoate (n-C16:0) [periplasm]

259. Hexadecanoate transport via proton symport, periplasmatic (HDCAt2pp)
   proton [periplasm] + Hexadecanoate (n-C16:0) [periplasm] => proton [cytoplasm] + Hexadecanoate (n-C16:0) [cytoplasm]

260. hexanesulfonate diffusion extracellular to periplasm (HEXStex)
   hexanesulfonate [extracellular] <=> hexanesulfonate [periplasm]

261. hexanesulfonate transport via ABC system, periplasmatic (HEXSabcpp)
   ATP [cytoplasm] + Water [cytoplasm] + hexanesulfonate [periplasm] => ADP [cytoplasm] + proton [cytoplasm] + hexanesulfonate [cytoplasm] + hydrogenphosphate [cytoplasm]

262. Mercury (Hg+2) ABC transporter, periplasmatic (HG2abcpp)
   ATP [cytoplasm] + Water [cytoplasm] + Hg2+ [cytoplasm] => ADP [cytoplasm] + proton [cytoplasm] + Hg2+ [periplasm] + hydrogenphosphate [cytoplasm]

263. Hg2+ diffusion extracellular to periplasm (HG2tex)
   Hg2+ [extracellular] <=> Hg2+ [periplasm]

264. L-histidine diffusion extracellular to periplasm (HIS_Ltex)
   L-histidine [extracellular] <=> L-histidine [periplasm]

265. Transport of L-Histidine by Y+ Transporter, periplasmatic (HISCAT1pp)
   L-histidine [cytoplasm] <=> L-histidine [periplasm]

266. L-histidine transport via ABC system, periplasmatic (HISabcpp), EC 3.6.3.21
   ATP [cytoplasm] + Water [cytoplasm] + L-histidine [periplasm] => ADP [cytoplasm] + proton [cytoplasm] + L-histidine [cytoplasm] + hydrogenphosphate [cytoplasm]

267. L histidine transport in via proton symport, periplasmatic (HISt2pp)
   proton [periplasm] + L-histidine [periplasm] => proton [cytoplasm] + L-histidine [cytoplasm]

268. Hypoxanthine diffusion extracellular to periplasm (HXANtex)
   Hypoxanthine [extracellular] <=> Hypoxanthine [periplasm]

269. Hypoxanthine transport irreversible, periplasmatic (HYXNtipp)
   Hypoxanthine [periplasm] => Hypoxanthine [cytoplasm]

270. proton diffusion extracellular to periplasm (Htex)
   proton [extracellular] <=> proton [periplasm]

271. L-isoleucine diffusion extracellular to periplasm (ILE_Ltex)
   L-isoleucine [extracellular] <=> L-isoleucine [periplasm]

272. L-isoleucine transport via ABC system, periplasmatic (ILEabcpp)
   ATP [cytoplasm] + Water [cytoplasm] + L-isoleucine [periplasm] => ADP [cytoplasm] + proton [cytoplasm] + L-isoleucine [cytoplasm] + hydrogenphosphate [cytoplasm]

273. L-isoleucine reversible transport via proton symport, periplasmatic (ILEt2rpp)
   proton [periplasm] + L-isoleucine [periplasm] <=> proton [cytoplasm] + L-isoleucine [cytoplasm]

274. Transport of L-Isoleucine  via Sodium Symport, periplasmatic (ILEt4pp)
   L-isoleucine [periplasm] + Sodium [periplasm] => L-isoleucine [cytoplasm] + Sodium [cytoplasm]

275. myo-inositol diffusion extracellular to periplasm (INOSTtex)
   myo-inositol [extracellular] <=> myo-inositol [periplasm]

276. Transport of Inositol via Proton Symport, periplasmatic (INSTt2rpp)
   proton [periplasm] + myo-inositol [periplasm] <=> proton [cytoplasm] + myo-inositol [cytoplasm]

277. Inosine diffusion extracellular to periplasm (INStex)
   Inosine [extracellular] <=> Inosine [periplasm]

278. Inosine Transport in via Proton Symport, Reversible, periplasmatic (INSt2pp)
   proton [periplasm] + Inosine [periplasm] <=> proton [cytoplasm] + Inosine [cytoplasm]

279. Isethionic acid diffusion extracellular to periplasm (ISETACtex)
   Isethionic acid [extracellular] <=> Isethionic acid [periplasm]

280. isethionate transport via ABC system, periplasmatic (ISETACabcpp)
   ATP [cytoplasm] + Water [cytoplasm] + Isethionic acid [periplasm] => ADP [cytoplasm] + proton [cytoplasm] + Isethionic acid [cytoplasm] + hydrogenphosphate [cytoplasm]

281. Isoniazid diffusion extracellular to periplasm (ISNZDtex)
   Isoniazid [extracellular] <=> Isoniazid [periplasm]

282. Isoniazid permease, periplasmatic (ISNZDppp)
   Isoniazid [periplasm] <=> Isoniazid [cytoplasm]

283. Kestopentaose (4 fru, 1 glc inulin-type fructo-oligosaccharide) diffusion extracellular to periplasm (KESTOPTtex)
   Kestopentaose (4 fru, 1 glc inulin-type fructo-oligosaccharide) [extracellular] <=> Kestopentaose (4 fru, 1 glc inulin-type fructo-oligosaccharide) [periplasm]

284. Kestotetraose (3 fru, 1 glc inulin-type fructo-oligosaccharide) diffusion extracellular to periplasm (KESTOTTRtex)
   Kestotetraose (3 fru, 1 glc inulin-type fructo-oligosaccharide) [extracellular] <=> Kestotetraose (3 fru, 1 glc inulin-type fructo-oligosaccharide) [periplasm]

285. Kestose (2 fru, 1 glc inulin-type fructo-oligosaccharide) diffusion extracellular to periplasm (KESTOtex)
   Kestose (2 fru, 1 glc inulin-type fructo-oligosaccharide) [extracellular] <=> Kestose (2 fru, 1 glc inulin-type fructo-oligosaccharide) [periplasm]

286. potassium diffusion extracellular to periplasm (Ktex)
   potassium [extracellular] <=> potassium [periplasm]

287. potassium transport via uniport reversible (facilitated diffusion), periplasmatic (Kt1rpp)
   potassium [periplasm] <=> potassium [cytoplasm]

288. potassium proton antiporter irreversible, periplasmatic (Kt3pp)
   proton [periplasm] + potassium [cytoplasm] => proton [cytoplasm] + potassium [periplasm]

289. Lactulose diffusion extracellular to periplasm (LACTLtex)
   Lactulose [extracellular] <=> Lactulose [periplasm]

290. Lactulose transport via proton symport, periplasmatic (LACTLtpp)
   proton [periplasm] + Lactulose [periplasm] <=> proton [cytoplasm] + Lactulose [cytoplasm]

291. D-lactate diffusion extracellular to periplasm (LAC_Dtex)
   D-lactate [extracellular] <=> D-lactate [periplasm]

292. D-Lactate Transport via Proton Symport, periplasmatic (D_LACt2pp)
   proton [periplasm] + D-lactate [periplasm] <=> proton [cytoplasm] + D-lactate [cytoplasm]

293. L-lactate diffusion extracellular to periplasm (LAC_Ltex)
   L-lactate [extracellular] <=> L-lactate [periplasm]

294. L-Lactate Reversible Transport via Proton Symport, periplasmatic (L_LACt2rpp)
   proton [periplasm] + L-lactate [periplasm] <=> proton [cytoplasm] + L-lactate [cytoplasm]

295. Lactose diffusion extracellular to periplasm (LCTStex)
   Lactose [extracellular] <=> Lactose [periplasm]

296. lactose transport via ABC system (import), periplasmatic (LCTSabcpp)
   ATP [cytoplasm] + Water [cytoplasm] + Lactose [periplasm] => ADP [cytoplasm] + proton [cytoplasm] + Lactose [cytoplasm] + hydrogenphosphate [cytoplasm]

297. Lactose transport via proton symport, periplasmatic (LCTStpp)
   proton [periplasm] + Lactose [periplasm] <=> proton [cytoplasm] + Lactose [cytoplasm]

298. L-cysteate(1-) diffusion extracellular to periplasm (LCYSTtex)
   L-cysteate(1-) [extracellular] <=> L-cysteate(1-) [periplasm]

299. L-cysteate transport via ABC system, periplasmatic (LCYSTabcpp)
   L-cysteate(1-) [periplasm] + ATP [cytoplasm] + Water [cytoplasm] => L-cysteate(1-) [cytoplasm] + ADP [cytoplasm] + proton [cytoplasm] + hydrogenphosphate [cytoplasm]

300. L-leucine diffusion extracellular to periplasm (LEU_Ltex)
   L-leucine [extracellular] <=> L-leucine [periplasm]

301. L-leucine transport via ABC system, periplasmatic (LEUabcpp)
   ATP [cytoplasm] + Water [cytoplasm] + L-leucine [periplasm] => ADP [cytoplasm] + proton [cytoplasm] + L-leucine [cytoplasm] + hydrogenphosphate [cytoplasm]

302. L-leucine reversible transport via proton symport, periplasmatic (LEUt2rpp)
   proton [periplasm] + L-leucine [periplasm] <=> proton [cytoplasm] + L-leucine [cytoplasm]

303. Transport of L-Leucine via Sodium Symport, periplasmatic (LEUt4pp)
   L-leucine [periplasm] + Sodium [periplasm] => L-leucine [cytoplasm] + Sodium [cytoplasm]

304. Glycodeoxycholic Acid diffusion extracellular to periplasm (M01989tex)
   Glycodeoxycholic Acid [extracellular] <=> Glycodeoxycholic Acid [periplasm]

305. Maltohexaose diffusion extracellular to periplasm (MALTHXtex)
   Maltohexaose [extracellular] <=> Maltohexaose [periplasm]

306. maltohexaose transport via ABC system, periplasmatic (MALTHXabcpp)
   ATP [cytoplasm] + Water [cytoplasm] + Maltohexaose [periplasm] => ADP [cytoplasm] + proton [cytoplasm] + Maltohexaose [cytoplasm] + hydrogenphosphate [cytoplasm]

307. maltotriose diffusion extracellular to periplasm (MALTTRtex)
   maltotriose [extracellular] <=> maltotriose [periplasm]

308. Maltotriose transport via ABC system, periplasmatic (MALTTRabcpp), EC 3.6.3
   ATP [cytoplasm] + Water [cytoplasm] + maltotriose [periplasm] => ADP [cytoplasm] + proton [cytoplasm] + maltotriose [cytoplasm] + hydrogenphosphate [cytoplasm]

309. Maltose diffusion extracellular to periplasm (MALTtex)
   Maltose [extracellular] <=> Maltose [periplasm]

310. maltose transport via ABC system, periplasmatic (MALTabcpp), EC 3.6.3.19
   ATP [cytoplasm] + Water [cytoplasm] + Maltose [periplasm] => ADP [cytoplasm] + proton [cytoplasm] + Maltose [cytoplasm] + hydrogenphosphate [cytoplasm]

311. maltose transport via PEP:Pyr PTS, periplasmatic (MALTptspp)
   Maltose [periplasm] + Phosphoenolpyruvate [cytoplasm] => Maltose 6-phosphate [cytoplasm] + Pyruvate [cytoplasm]

312. (S)-malate(2-) diffusion extracellular to periplasm (MAL_Ltex)
   L-malate [extracellular] <=> L-malate [periplasm]

313. na1[c]/malate symporter, periplasmatic (MALNAtpp)
   L-malate [periplasm] + Sodium [periplasm] <=> L-malate [cytoplasm] + Sodium [cytoplasm]

314. L-malate reversible transport via proton symport, periplasmatic (MALt2rpp)
   proton [periplasm] + L-malate [periplasm] <=> proton [cytoplasm] + L-malate [cytoplasm]

315. Malate transport via proton symport (2 H), periplasmatic (MALt2_2pp)
   2 proton [periplasm] + L-malate [periplasm] => 2 proton [cytoplasm] + L-malate [cytoplasm]

316. D-Mannose 6-phosphate diffusion extracellular to periplasm (MAN6Ptex)
   D-Mannose 6-phosphate [extracellular] <=> D-Mannose 6-phosphate [periplasm]

317. Mannose-6-phosphate transport via phosphate antiport, periplasmatic (MAN6Pt6_2pp)
   D-Mannose 6-phosphate [periplasm] + 2 hydrogenphosphate [cytoplasm] => D-Mannose 6-phosphate [cytoplasm] + 2 hydrogenphosphate [periplasm]

318. mannotriose (beta-1,4) diffusion extracellular to periplasm (MANTRtex)
   mannotriose (beta-1,4) [extracellular] <=> mannotriose (beta-1,4) [periplasm]

319. mannotriose transport via ABC transporter, periplasmatic (MANTRabcpp)
   ATP [cytoplasm] + Water [cytoplasm] + mannotriose (beta-1,4) [periplasm] => ADP [cytoplasm] + proton [cytoplasm] + mannotriose (beta-1,4) [cytoplasm] + hydrogenphosphate [cytoplasm]

320. D-Mannose diffusion extracellular to periplasm (MANtex)
   D-Mannose [extracellular] <=> D-Mannose [periplasm]

321. mannose transport via ABC transporter, periplasmatic (MANabcpp)
   ATP [cytoplasm] + Water [cytoplasm] + D-Mannose [periplasm] => ADP [cytoplasm] + proton [cytoplasm] + D-Mannose [cytoplasm] + hydrogenphosphate [cytoplasm]

322. D-mannose transport via PEP:Pyr PTS, periplasmatic (MANptspp)
   D-Mannose [periplasm] + Phosphoenolpyruvate [cytoplasm] => D-Mannose 6-phosphate [cytoplasm] + Pyruvate [cytoplasm]

323. Melibiose diffusion extracellular to periplasm (MELIBtex)
   Melibiose [extracellular] <=> Melibiose [periplasm]

324. melibiose transport via ABC system (import), periplasmatic (MELIBabcpp)
   ATP [cytoplasm] + Water [cytoplasm] + Melibiose [periplasm] => ADP [cytoplasm] + proton [cytoplasm] + Melibiose [cytoplasm] + hydrogenphosphate [cytoplasm]

325. Melibiose transport in via symport, reversible, periplasmatic (MELIBt2rpp)
   proton [periplasm] + Melibiose [periplasm] <=> proton [cytoplasm] + Melibiose [cytoplasm]